Butanoate metabolism in Meiothermus ruber (strain ATCC 35948 / DSM 1279 / VKM B-1258 / 21)
Subsystem of Path2Models BMID000000142158, a genome-scale metabolic model of Meiothermus ruber (strain ATCC 35948 / DSM 1279 / VKM B-1258 / 21). It holds 14 reactions and 14 genes.
The model assigns no subsystems; reactions are grouped by the KEGG pathway of their KEGG reaction, so a group may be only a fragment of its pathway. Arrows are two-way because the pipeline did not curate directions.

1. Succinate-semialdehyde:NADP+ oxidoreductase (MNXR4910_i), EC 1.2.1.16, 1.2.1.79
   2 H(+) + succinate(2-) + NADPH ⇌ 4-oxobutanoate + H2O + NADP(+)  (intracellular)
   Genes: MetaCyc_GI6U_146_MONOMER

2. R03545 (MNXR5472_i), EC 1.1.1.-
   H(+) + butanal + NADPH ⇌ butan-1-ol + NADP(+)  (intracellular)

3. butanal:NADP+ oxidoreductase (CoA-acylating) (MNXR6304_i), EC 1.2.1.10, 1.2.1.57
   H(+) + butanoyl-CoA + NADPH ⇌ butanal + CoA + NADP(+)  (intracellular)

4. 4-aminobutanoate:2-oxoglutarate aminotransferase (MNXR30569_i), EC 2.6.1.19
   4-oxobutanoate + L-glutamate ⇌ 4-aminobutanoate + 2-oxoglutarate  (intracellular)
   Genes: MetaCyc_GI6U_2975_MONOMER

5. Succinate-semialdehyde:NAD+ oxidoreductase (MNXR4909_i), EC 1.2.1.16, 1.2.1.24
   2 H(+) + NADH(2-) + succinate(2-) ⇌ 4-oxobutanoate + H2O + NAD(+)  (intracellular)
   Genes: MetaCyc_GI6U_146_MONOMER

6. (R)-3-Hydroxybutanoate:NAD+ oxidoreductase (MNXR943_i), EC 1.1.1.30
   (R)-3-hydroxybutanoate + NAD(+) ⇌ H(+) + NADH(2-) + acetoacetate  (intracellular)
   Genes: MetaCyc_GI6U_1721_MONOMER

7. (S)-3-hydroxy-3-methylglutaryl-CoA acetoacetate-lyase (acetyl-CoA-forming) (MNXR2984_i), EC 4.1.3.4
   acetoacetate + acetyl-CoA(4-) ⇌ (3S)-3-hydroxy-3-methylglutaryl-CoA(5-)  (intracellular)
   Genes: MetaCyc_GI6U_2307_MONOMER

8. Vinylacetyl-CoA delta3-delta2-isomerase (MNXR6253_i), EC 5.3.3.3
   crotonoyl-CoA(4-) ⇌ vinylacetyl-CoA(4-)  (intracellular)
   Genes: MetaCyc_GI6U_1363_MONOMER

9. (3R)-3-Hydroxybutanoyl-CoA hydro-lyase (MNXR154_i), EC 1.1.1.36, 4.2.1.55
   H2O + crotonoyl-CoA(4-) ⇌ (R)-3-hydroxybutanoyl-CoA(4-)  (intracellular)
   Genes: MetaCyc_GI6U_2328_MONOMER

10. (S)-3-Hydroxybutanoyl-CoA hydro-lyase (MNXR1863_i), EC 4.2.1.-, 4.2.1.116, 4.2.1.17, 4.2.1.55
   H2O + crotonoyl-CoA(4-) ⇌ (S)-3-hydroxybutanoyl-CoA(4-)  (intracellular)
   Genes: MetaCyc_GI6U_1246_MONOMER or MetaCyc_GI6U_1838_MONOMER or MetaCyc_GI6U_1839_MONOMER or MetaCyc_GI6U_2158_MONOMER or MetaCyc_GI6U_2797_MONOMER

11. pyruvate:ferredoxin 2-oxidoreductase (CoA-acetylating) (MNXR56605_i), EC 1.2.7.-, 1.2.7.1
   H(+) + CO(2) + reduced ferredoxin + acetyl-CoA(4-) ⇌ CoA + oxidized ferredoxin + pyruvate  (intracellular)

12. pyruvate:pyruvate acetaldehydetransferase (decarboxylating) (MNXR392_i), EC 2.2.1.6, 4.1.3.18
   H(+) + 2 pyruvate ⇌ CO(2) + 2-acetyllactate  (intracellular)
   Genes: MetaCyc_GI6U_1951_MONOMER or MetaCyc_GI6U_1952_MONOMER

13. Acetyl-CoA:formate C-acetyltransferase (MNXR4175_i), EC 1.97.1.4, 2.3.1.54
   CoA + pyruvate ⇌ acetyl-CoA(4-) + formate  (intracellular)

14. Butanoyl-CoA:acetate CoA-transferase (MNXR980_i), EC 2.8.3.8
   acetyl-CoA(4-) + butyrate ⇌ butanoyl-CoA + acetate  (intracellular)
   Genes: MetaCyc_GI6U_1653_MONOMER